24_shewanella_putrefaciens_gca_002157365 (hariszaf/metabolic_toy_model): Biotin metabolism
Organism: an organism or community that the file does not name
7 reactions and 5 genes.
The model file names no subsystems; reactions are grouped by the subsystem or pathway that their identifiers have in BiGG, VMH, KEGG or MetaCyc, so a group may be only a fragment of its pathway.

- ATP + BIOT => PPi + Biotinyl-5-AMP in the cytosol. Biotin:CoA ligase (AMP-forming) (EC 6.2.1.11, 6.3.4.10, 6.3.4.11), encoded by ENSB:Q6TUi3JvdDPbBTl.
- Biotinyl-5-AMP + Apo-[carboxylase] <=> AMP + H+ + Holo-[carboxylase] in the cytosol. Biotinyl-5'-AMP:apo-[carboxylase] ligase (AMP-forming) (EC 6.3.4.10, 6.3.4.11, 6.3.4.15), encoded by ENSB:Q6TUi3JvdDPbBTl.
- L-Alanine + H+ + Pimeloyl-CoA => CoA + CO2 + 8-Amino-7-oxononanoate in the cytosol. 6-Carboxyhexanoyl-CoA:L-alanine C-carboxyhexanoyltransferase (decarboxylating) (EC 2.3.1.47), encoded by ENSB:GhluheP9UhAzrnO.
- S-Adenosyl-L-methionine + 8-Amino-7-oxononanoate <=> 7-8-Diaminononanoate + S-Adenosyl-4-methylthio-2-oxobutanoate in the cytosol. S-Adenosyl-L-methionine:8-amino-7-oxononanoate aminotransferase (EC 2.6.1.62), encoded by ENSB:2-WvoLakZxoztWI.
- ATP + CO2 + 7-8-Diaminononanoate => ADP + Phosphate + 3 H+ + Dethiobiotin in the cytosol. 7,8-Diaminononanoate:carbon-dioxide cyclo-ligase (EC 6.3.3.3), encoded by ENSB:HjJN3SiINqa-kt0.
- H2O + O-[S-(6-methoxycarbonylhexanoyl)pantetheine-4'-phosphoryl]-L-serine(1-) residue <=> Methanol + 7-Hydroxy-7-oxoheptanoyl-[acyl-carrier protein] in the cytosol. pimelyl-[acyl-carrier protein] methyl ester hydrolase (EC 3.1.1.85), encoded by ENSB:L6wR0EPCcqQw4jO.
- L-Alanine + H+ + 7-Hydroxy-7-oxoheptanoyl-[acyl-carrier protein] => CO2 + 8-Amino-7-oxononanoate + ACP in the cytosol. RXN-11484 (EC 2.3.1.47), encoded by ENSB:GhluheP9UhAzrnO.